One subsystem of L_lactis_3A (DriesClose/Validation-PaRMMoSaHN), a genome-scale metabolic model of an organism or community that the file does not name: 3 reactions and 2 genes.

- S-Adenosyl-L-methionine + Caffeoyl-CoA ⇌ H+ + S-Adenosyl-homocysteine + Feruloyl-CoA in the cytosol. S-Adenosyl-L-methionine:caffeoyl-CoA 3-O-methyltransferase (EC 2.1.1.104), encoded by EABAIN_09330. KEGG R01942; MetaNetX MNXR107243.
- S-Adenosyl-L-methionine + 5-Hydroxyferuloyl-CoA ⇌ 2 H+ + S-Adenosyl-homocysteine + Sinapoyl-CoA in the cytosol. S-adenosyl-L-methionine:caffeoyl-CoA 3-O-methyltransferase (EC 2.1.1.104), encoded by EABAIN_09330. KEGG R06578; MetaNetX MNXR110365.
- ATP + CoA + Ferulate → PPi + H+ + AMP + Feruloyl-CoA in the cytosol. Ferulate:CoA ligase (AMP-forming) (EC 6.2.1.34), encoded by EABAIN_03965. KEGG R02194; MetaNetX MNXR99582.

Genes: EABAIN_09330, EABAIN_03965

Subsystem: avenanthramide biosynthesis